One subsystem of SRR9222417.asm1 (Gibbons-Lab/2021_microbiome_course_data), a genome-scale metabolic model of an organism or community that the file does not name: 6 reactions and 3 genes.
The model file names no subsystems; reactions are grouped by the subsystem or pathway that their identifiers have in BiGG, VMH, KEGG or MetaCyc, so a group may be only a fragment of its pathway.

reaction | equation | compartment | EC | gene rule | PMID
HMEDS | 2-C-methyl-D-erythritol 2,4-cyclodiphosphate + 2 Reduced ferredoxin → 2 Oxidized ferredoxin + H2O + Hmbpp c | cytosol | - | k141_8_60 | -
HMEDR | 2 H+ + Hmbpp c + Nicotinamide adenine dinucleotide - reduced → H2O + Isopentenyl diphosphate + Nicotinamide adenine dinucleotide | cytosol | - | - | -
Decaprenyl synthase | Farnesyl diphosphate + 7 Isopentenyl diphosphate → All trans Decaprenyl diphosphate + 7 Diphosphate | cytosol | 2.5.1.91 | k141_12_19 or k141_68_19 | -
Undecaprenyl-diphosphate synthase | All trans Decaprenyl diphosphate + Isopentenyl diphosphate + H+ → Diphosphate + Undecaprenyl diphosphate | cytosol | - | k141_68_19 | -
IPDPUDCT | Geranylgeranyl diphosphate + 7 Isopentenyl diphosphate + H+ → 7 Diphosphate + Undecaprenyl diphosphate | cytosol | - | k141_68_19 | -
2C-methyl-D-erythritol 2,4 cyclodiphosphate dehydratase | 2-C-methyl-D-erythritol 2,4-cyclodiphosphate + H+ → 1-hydroxy-2-methyl-2-(E)-butenyl 4-diphosphate + H2O | cytosol | - | k141_8_60 | -

Genes: k141_12_19, k141_68_19, k141_8_60

Subsystem: Polyprenyl Metabolism